Path2Models BMID000000140793: Starch and sucrose metabolism
Organism: Methylibium petroleiphilum (strain PM1)
9 reactions and 12 genes.
The model assigns no subsystems; reactions are grouped by the KEGG pathway of their KEGG reaction, so a group may be only a fragment of its pathway. Arrows are two-way because the pipeline did not curate directions.

- beta-D-fructofuranose 6-phosphate(2-) <=> alpha-D-glucose 6-phosphate(2-) in the intracellular. alpha-D-Glucose 6-phosphate ketol-isomerase (EC 5.3.1.9), encoded by Mpe_A3094 or MetaCyc_GHBE_3131_MONOMER.
- H(+) + UDP + alpha,alpha-trehalose 6-phosphate(2-) <=> alpha-D-glucose 6-phosphate(2-) + UDP-D-glucose(2-) in the intracellular. UDPglucose:D-glucose-6-phosphate 1-alpha-D-glucosyltransferase (EC 2.4.1.15), encoded by Mpe_A3790 or MetaCyc_GHBE_3835_MONOMER.
- alpha-D-glucose 6-phosphate(2-) <=> alpha-D-glucose 1-phosphate(2-) in the intracellular. alpha-D-Glucose 1-phosphate 1,6-phosphomutase (EC 5.4.2.10, 5.4.2.2, 5.4.2.5, 5.4.2.6, 5.4.2.8), encoded by MetaCyc_GHBE_1283_MONOMER.
- H(+) + diphosphate(3-) + UDP-D-glucose(2-) <=> H(+) + UTP (3-) + alpha-D-glucose 1-phosphate(2-) in the intracellular. UTP:alpha-D-glucose-1-phosphate uridylyltransferase (EC 2.7.7.9), encoded by Mpe_A1135 or MetaCyc_GHBE_1146_MONOMER.
- H2O + UDP-D-glucose(2-) + 2 NAD(+) <=> 3 H(+) + 2 NADH(2-) + UDP-alpha-D-glucuronate(3-) in the intracellular. UDP-glucose:NAD+ 6-oxidoreductase (EC 1.1.1.22), encoded by Mpe_A0606 or MetaCyc_GHBE_614_MONOMER.
- H(+) + sucrose + UDP <=> beta-D-fructofuranose + UDP-D-glucose(2-) in the intracellular. UDP-glucose:D-fructose 2-alpha-D-glucosyltransferase (EC 2.4.1.13), no gene assigned.
- H(+) + ADP + beta-D-fructofuranose 6-phosphate(2-) <=> beta-D-fructofuranose + ATP in the intracellular. ATP:D-fructose 6-phosphotransferase (EC 2.7.1.1, 2.7.1.4), encoded by MetaCyc_GHBE_2108_MONOMER.
- H2O + alpha,alpha-trehalose 6-phosphate(2-) <=> alpha,alpha-trehalose + phosphate in the intracellular. Trehalose-6-phosphate phosphohydrolase (EC 3.1.3.12), encoded by Mpe_A3792 or MetaCyc_GHBE_3837_MONOMER.
- beta-D-glucose 1-phosphate(2-) <=> beta-D-glucose 6-phosphate(2-) in the intracellular. beta-D-Glucose 1-phosphate 1,6-phosphomutase (EC 5.4.2.6), no gene assigned.